Pyrimidine metabolism in Synechococcus sp. (strain WH8102)
Subsystem of Path2Models BMID000000142026, a genome-scale metabolic model of Synechococcus sp. (strain WH8102). It holds 62 reactions and 39 genes.
The model assigns no subsystems; reactions are grouped by the KEGG pathway of their KEGG reaction, so a group may be only a fragment of its pathway. Arrows are two-way because the pipeline did not curate directions.

- UDP + ADP <-> ATP + UMP(2-) in the intracellular. ATP:UMP phosphotransferase (EC 2.7.4.14, 2.7.4.22, 2.7.4.25, 2.7.4.4), encoded by SYNW1752 or SYNW2027.
- uracil + 5-phosphoribosyl diphosphate <-> diphosphate(3-) + UMP(2-) in the intracellular. UMP:diphosphate phospho-alpha-D-ribosyltransferase (EC 2.4.2.9), encoded by SYNW0520 or SYNW1125.
- orotate + 5-phosphoribosyl diphosphate <-> diphosphate(3-) + orotidine 5'-phosphate(3-) in the intracellular. Orotidine-5'-phosphate:diphosphate phospho-alpha-D-ribosyl-transferase (EC 2.4.2.10), encoded by SYNW0238.
- H(+) + orotidine 5'-phosphate(3-) <-> CO(2) + UMP(2-) in the intracellular. orotidine-5'-phosphate carboxy-lyase (UMP-forming) (EC 4.1.1.23), encoded by SYNW0571.
- H(+) + ADP + UMP(2-) <-> uridine + ATP in the intracellular. ATP:uridine 5'-phosphotransferase (EC 2.7.1.48), encoded by SYNW1344.
- 2 H(+) + UDP + UMP(2-) <-> UTP (3-) + uridine in the intracellular. UTP:uridine 5'-phosphotransferase (EC 2.7.1.48), encoded by SYNW1344.
- H(+) + uridine + GTP <-> H(+) + GDP(2-) + UMP(2-) in the intracellular. GTP:uridine 5'-phosphotransferase (EC 2.7.1.48), encoded by SYNW1344.
- H(+) + cytidine + GTP <-> H(+) + GDP(2-) + CMP in the intracellular. GTP:cytidine 5'-phosphotransferase (EC 2.7.1.-, 2.7.1.48), encoded by SYNW1344.
- 2 H(+) + UMP(2-) + IDP <-> uridine + ITP(3-) in the intracellular. ITP:uridine 5'-phosphotransferase (EC 2.7.1.48), encoded by SYNW1344.
- 2 H(+) + CMP + IDP <-> cytidine + ITP(3-) in the intracellular. ITP:cytidine 5'-phosphotransferase (EC 2.7.1.48), encoded by SYNW1344.
- H(+) + CMP + ADP <-> ATP + cytidine in the intracellular. ATP:cytidine 5'-phosphotransferase (EC 2.7.1.-, 2.7.1.48, 2.7.1.76), encoded by SYNW1344.
- 2 H(+) + UDP + CMP <-> UTP (3-) + cytidine in the intracellular. UTP:cytidine 5'-phosphotransferase (EC 2.7.1.48), encoded by SYNW1344.
- H(+) + CMP + dADP <-> dATP + cytidine in the intracellular. dATP:cytidine 5'-phosphotransferase (EC 2.7.1.48), encoded by SYNW1344.
- 2 H(+) + CMP + dGDP <-> cytidine + dGTP(3-) in the intracellular. dGTP:cytidine 5'-phosphotransferase (EC 2.7.1.48), encoded by SYNW1344.
- 2 H(+) + dTDP + CMP <-> cytidine + dTTP(3-) in the intracellular. dTTP:cytidine 5'-phosphotransferase (EC 2.7.1.48), encoded by SYNW1344.
- 2 H(+) + CMP + dCDP <-> cytidine + dCTP(3-) in the intracellular. dCTP:cytidine 5'-phosphotransferase (EC 2.7.1.48), encoded by SYNW1344.
- 2 H(+) + CMP + dUDP <-> cytidine + dUTP(3-) in the intracellular. dUTP:cytidine 5'-phosphotransferase (EC 2.7.1.48), encoded by SYNW1344.
- H2O + CMP <-> cytidine + phosphate in the intracellular. Cytidine-5'-monophosphate phosphohydrolase (EC 3.1.3.1, 3.1.3.2, 3.1.3.5), encoded by SYNW1601.
- H(+) + H2O + cytidine <-> NH4(+) + uridine in the intracellular. Cytidine aminohydrolase (EC 3.5.4.5), encoded by SYNW1811.
- H(+) + H2O + CTP(3-) <-> UTP (3-) + NH4(+) in the intracellular. CTP aminohydrolase (EC 3.5.4.13), encoded by SYNW0278.
- 2 H(+) + CTP(3-) + ADP + phosphate <-> UTP (3-) + NH4(+) + ATP in the intracellular. UTP:ammonia ligase (ADP-forming) (EC 6.3.4.2), encoded by SYNW2428.
- H(+) + H2O + cytosine <-> NH4(+) + uracil in the intracellular. Cytosine aminohydrolase (EC 3.5.4.1), encoded by SYNW1638.
- H(+) + H2O + dCTP(3-) <-> NH4(+) + dUTP(3-) in the intracellular. dCTP aminohydrolase (EC 3.5.4.13, 3.5.4.14), encoded by SYNW0278.
- 2 H(+) + dUDP + UMP(2-) <-> uridine + dUTP(3-) in the intracellular. dUTP:uridine 5'-phosphotransferase (EC 2.7.1.48), encoded by SYNW1344.
- H(+) + ATP + dUDP <-> dUTP(3-) + ADP in the intracellular. ATP:dUDP phosphotransferase (EC 2.7.4.6), encoded by SYNW2358.
- H2O + dUTP(3-) <-> H(+) + diphosphate(3-) + dUMP in the intracellular. dUTP nucleotidohydrolase (EC 3.6.1.19, 3.6.1.23), encoded by SYNW0234 or SYNW2418.
- H(+) + (6R)-5,10-methylenetetrahydrofolate + dUMP + NADPH <-> dTMP + NADP(+) + (6S)-5,6,7,8-tetrahydrofolate in the intracellular. 5,10-methylenetetrahydrofolate,NADPH:dUMP C-methyltransferase (EC 2.1.1.148), encoded by SYNW0279.
- dTDP + ADP <-> dTMP + ATP in the intracellular. ATP:dTMP phosphotransferase (EC 2.7.4.12, 2.7.4.9), encoded by SYNW2238.
- H2O + dTMP <-> thymidine + phosphate in the intracellular. Thymidylate 5'-phosphohydrolase (EC 3.1.3.35, 3.1.3.5), encoded by SYNW1601.
- H(+) + thioredoxin disulfide + NADPH <-> thioredoxin + NADP(+) in the intracellular. NADPH:oxidized-thioredoxin oxidoreductase (EC 1.6.4.5, 1.8.1.9), encoded by SYNW0687.
- thioredoxin + UDP <-> thioredoxin disulfide + H2O + dUDP in the intracellular. 2'-Deoxyuridine 5'-diphosphate:oxidized-thioredoxin 2'-oxidoreductase (EC 1.17.4.1), encoded by SYNW1147.
- dUDP + ADP <-> dUMP + ATP in the intracellular. ATP:dUMP phosphotransferase (EC 2.7.4.14, 2.7.4.22, 2.7.4.25, 2.7.4.4, 2.7.4.9, 2.7.4.-), encoded by SYNW2238.
- thioredoxin + CDP <-> thioredoxin disulfide + H2O + dCDP in the intracellular. 2'-Deoxycytidine diphosphate:oxidized-thioredoxin 2'-oxidoreductase (EC 1.17.4.1), encoded by SYNW1147.
- 2 H(+) + dCDP + UMP(2-) <-> uridine + dCTP(3-) in the intracellular. dCTP:uridine 5'-phosphotransferase (EC 2.7.1.48), encoded by SYNW1344.
- H(+) + ATP + dCDP <-> dCTP(3-) + ADP in the intracellular. ATP:dCDP phosphotransferase (EC 2.7.4.6), encoded by SYNW2358.
- diphosphate(3-) + DNA <-> dCTP(3-) + DNA in the intracellular. Deoxycytidine triphosphate:DNA deoxynucleotidyltransferase (DNA-directed) (EC 2.7.7.7), encoded by SYNW0001 or SYNW0061 or SYNW0073 or SYNW0702 or SYNW1016 or SYNW1032 or SYNW2237.
- diphosphate(3-) + DNA <-> dTTP(3-) + DNA in the intracellular. deoxythymidine triphosphate:DNA deoxynucleotidyltransferase (DNA-directed) (EC 2.7.7.7), encoded by SYNW0001 or SYNW0061 or SYNW0073 or SYNW0702 or SYNW1016 or SYNW1032 or SYNW2237.
- 2 H(+) + dTDP + UMP(2-) <-> uridine + dTTP(3-) in the intracellular. dTTP:uridine 5'-phosphotransferase (EC 2.7.1.48), encoded by SYNW1344.
- H(+) + dTDP + ATP <-> dTTP(3-) + ADP in the intracellular. ATP:dTDP phosphotransferase (EC 2.7.4.6), encoded by SYNW2358.
- H(+) + dADP + UMP(2-) <-> dATP + uridine in the intracellular. dATP:uridine 5'-phosphotransferase (EC 2.7.1.48), encoded by SYNW1344.
- 2 H(+) + dGDP + UMP(2-) <-> uridine + dGTP(3-) in the intracellular. dGTP:uridine 5'-phosphotransferase (EC 2.7.1.48), encoded by SYNW1344.
- H2O + UMP(2-) <-> uridine + phosphate in the intracellular. Uridine 5'-monophosphate phosphohydrolase (EC 3.1.3.1, 3.1.3.2, 3.1.3.25, 3.1.3.31, 3.1.3.5, 3.1.4.16), encoded by SYNW1601.
- dCDP + ADP <-> dCMP(2-) + ATP in the intracellular. ATP:dCMP phosphotransferase (EC 2.7.4.14, 2.7.4.25, 2.7.4.-), encoded by SYNW2027.
- H2O + dCMP(2-) <-> 2'-deoxycytidine + phosphate in the intracellular. 2'-Deoxycytidine 5'-monophosphate phosphohydrolase (EC 3.1.3.-, 3.1.3.5), encoded by SYNW1601.
- H(+) + H2O + 2'-deoxycytidine <-> NH4(+) + 2'-deoxyuridine in the intracellular. Deoxycytidine aminohydrolase (EC 3.5.4.14, 3.5.4.5), encoded by SYNW1811.
- H(+) + H2O + 5-methylcytosine <-> NH4(+) + thymine in the intracellular. 5-Methylcytosine aminohydrolase (EC 3.5.4.1), encoded by SYNW1638.
- H2O + dCDP <-> H(+) + dCMP(2-) + phosphate in the intracellular. dCDP nucleotidohydrolase (EC 3.6.1.12, 3.6.1.15, 3.6.1.19, 3.6.1.6, 3.6.1.9), encoded by SYNW2027.
- diphosphate(3-) + A 3'-phosphopolynucleotide <-> UTP (3-) + A 3'-phosphopolynucleotide in the intracellular. UTP:RNA uridylyltransferase (EC 2.7.7.48, 2.7.7.52, 2.7.7.6), encoded by SYNW0525 or SYNW0613 or SYNW0614 or SYNW0615 or SYNW2090.
- UDP + A 3'-phosphopolynucleotide <-> A 3'-phosphopolynucleotide + phosphate in the intracellular. polyribonucleotide:phosphate uridylyltransferase (EC 2.7.7.8), encoded by SYNW1897.
- A 3'-phosphopolynucleotide + CTP(3-) <-> diphosphate(3-) + A 3'-phosphopolynucleotide in the intracellular. CTP:RNA cytidylyltransferase (DNA-directed) (EC 2.7.7.48, 2.7.7.6), encoded by SYNW0525 or SYNW0613 or SYNW0614 or SYNW0615 or SYNW2090.
- CDP + A 3'-phosphopolynucleotide <-> A 3'-phosphopolynucleotide + phosphate in the intracellular. polyribonucleotide:phosphate cytidylyltransferase (EC 2.7.7.8), encoded by SYNW1897.
- H(+) + diphosphate(3-) + UMP(2-) <-> UTP (3-) + H2O in the intracellular. Uridine triphosphate pyrophosphohydrolase (EC 3.1.3.31, 3.1.4.1, 3.6.1.19, 3.6.1.23, 3.6.1.8, 3.6.1.9), encoded by SYNW0234 or SYNW2418.
- H(+) + UDP + ATP <-> UTP (3-) + ADP in the intracellular. ATP:UDP phosphotransferase (EC 2.7.4.6), encoded by SYNW2358.
- 2 H(+) + CTP(3-) + ADP + L-glutamate + phosphate <-> UTP (3-) + H2O + ATP + L-glutamine zwitterion in the intracellular. UTP:L-glutamine amido-ligase (ADP-forming) (EC 6.3.4.2), encoded by SYNW2428.
- H2O + 2 ATP + L-glutamine zwitterion + bicarbonate <-> 2 H(+) + carbamoyl phosphate(2-) + 2 ADP + L-glutamate + phosphate in the intracellular. hydrogen-carbonate:L-glutamine amido-ligase (ADP-forming, carbamate-phosphorylating) (EC 6.3.5.5), encoded by SYNW0830 or SYNW1026.
- H(+) + N-carbamoyl-L-aspartate(2-) + phosphate <-> carbamoyl phosphate(2-) + L-aspartate(1-) in the intracellular. carbamoyl-phosphate:L-aspartate carbamoyltransferase (EC 2.1.3.2), encoded by SYNW0296 or SYNW2454.
- orotate + succinate(2-) <-> (S)-dihydroorotate + fumarate(2-) in the intracellular. (S)-dihydroorotate:fumarate oxidoreductase (EC 1.3.98.1), encoded by SYNW2337.
- H2O + (S)-dihydroorotate <-> H(+) + N-carbamoyl-L-aspartate(2-) in the intracellular. (S)-dihydroorotate amidohydrolase (EC 3.5.2.3), encoded by SYNW1523 or SYNW1764.
- orotate + a quinol <-> a quinone + (S)-dihydroorotate in the intracellular. (S)-dihydroorotate:quinone oxidoreductase (EC 1.3.5.2), encoded by SYNW2337.
- H(+) + NADH(2-) + orotate <-> (S)-dihydroorotate + NAD(+) in the intracellular. (S)-dihydroorotate:NAD+ oxidoreductase (EC 1.3.1.14, 1.3.3.2, 1.3.99.11), encoded by SYNW2337.
- H(+) + CDP + ATP <-> CTP(3-) + ADP in the intracellular. ATP:CDP phosphotransferase (EC 2.7.4.3, 2.7.4.6), encoded by SYNW2358.
- CDP + ADP <-> ATP + CMP in the intracellular. ATP:CMP phosphotransferase (EC 2.7.4.14, 2.7.4.25, 2.7.4.3), encoded by SYNW2027.